One subsystem of Model Exported from COBRA Toolbox (hongzhonglu/yeast_GEM_multi_omics_analysis), a genome-scale metabolic model of Saccharomyces cerevisiae S288C: 3 reactions and 2 genes.

reaction | equation | compartment | EC | gene rule | PMID
itaconate-CoA ligase (ADP-forming) | ATP + CoA + itaconate <=> ADP + itaconyl-CoA + phosphate | cytoplasm | - | LSC2 and LSC1 | -
spontaneous cis-aconitate(3-) to trans-aconitate | cis-aconitate <=> trans-aconitate | cytoplasm | - | - | -
spontaneous cis-aconitate(3-) to trans-aconitate | cis-aconitate <=> trans-aconitate | cytoplasm | - | - | -

Subsystem: C5-branched dibasic acid metabolism